One subsystem of filtered-Reactions.tbl (DriesClose/Validation-PaRMMoSaHN), a genome-scale metabolic model of an organism or community that the file does not name: 8 reactions and 4 genes.

1. ATP:glycerol 3-phosphotransferase, EC 2.7.1.30
   ATP + Glycerol -> H+ + ADP + Glycerol-3-phosphate  (cytosol)
   Genes: EABAIN_06700 or EABAIN_07790 or EABAIN_12015

2. glycerol-3-phosphate dehydrogenase (menaquinone 7), EC 1.1.5.3
   Glycerol-3-phosphate + Menaquinone 7 -> Glycerone-phosphate + mql7  (cytosol)
   Genes: EABAIN_06695

3. sn-glycerol 3-phosphate:ubiquinone-8 oxidoreductase, EC 1.1.5.3
   Glycerol-3-phosphate + Ubiquinone-8 -> Glycerone-phosphate + Ubiquinol-8  (cytosol)
   Genes: EABAIN_06695

4. glycerol-3-phosphate dehydrogenase (menaquinone-8), EC 1.1.5.3
   Glycerol-3-phosphate + Menaquinone 8 -> Glycerone-phosphate + Menaquinol 8  (cytosol)
   Genes: EABAIN_06695

5. anaerobic glycerol-3-phosphate dehydrogenase, EC 1.1.5.3
   Glycerol-3-phosphate + 2-Demethylmenaquinone 8 -> Glycerone-phosphate + 2-Demethylmenaquinol 8  (cytosol)
   Genes: EABAIN_06695

6. glycerol-3-phosphate dehydrogenase (methylmenaquinone 7), EC 1.1.5.3
   Glycerol-3-phosphate + methylmenaquinone 7 -> Glycerone-phosphate + methymenaquinol 7  (cytosol)
   Genes: EABAIN_06695

7. sn-glycerol 3-phosphate:ubiquinone oxidoreductase, EC 1.1.5.3
   Glycerol-3-phosphate + Q -> Glycerone-phosphate + QH2  (cytosol)
   Genes: EABAIN_06695

8. sn-glycerol 3-phosphate:quinone oxidoreductase, EC 1.1.5.3
   Glycerol-3-phosphate + Chinone -> Glycerone-phosphate + Quinol  (cytosol)
   Genes: EABAIN_06695

Genes: EABAIN_06700, EABAIN_07790, EABAIN_12015, EABAIN_06695

Subsystem: glycerol degradation I